Sulfur cycle - Cavenderia fasciculata (cellular slime mold)
KEGG pathway dfa01320
Organism: Cavenderia fasciculata (cellular slime mold) (Eukaryotes > Protists > Amoebozoa > Dictyostelia)
Genes are placed on KEGG's reference pathway by orthology. The organism may not use every step.
Class: Pathway map

Sulfur is one of the six most common chemical elements CHNOPS that constitute living organisms. This map shows a biogeochemical cycle of sulfur compounds and how different microorganisms are responsible for chemical transformations under different environments including atmospheric, hydrospheric and lithospheric environments. Details of chemical reactions and responsible enzymes are shown in map00920 for Sulfur metabolism. Here chemical transformations are represented by KEGG modules, including sulfur reduction from elemental sulfur to hydrogen sulfide by sulfur-reducing bacteria and archaea, sulfide oxidation from hydrogen sulfide to elemental sulfur by sulfur-oxidizing phototrophs, sulfur oxidataion from thiosulfate to sulfate by sulfur-oxidizing chemotrophs, dissimilatory sulfate reduction by sulfate-reducing bacteria and archaea, and assimilatory sulfate reduction by both prokaryotes and eukaryotes excluding animals.

## Reactions
Sulfate => Adenylyl sulfate. ATP + Sulfate <=> Diphosphate + Adenylyl sulfate (R00529, EC 2.7.7.4). Catalysed by sulfate adenylyltransferase: DFA_07494.
Sulfite => Hydrogen sulfide. Hydrogen sulfide + 3 NADP+ + 3 H2O <=> Sulfite + 3 NADPH + 3 H+ (R00858, EC 1.8.1.2). Catalysed by sulfite reductase (NADPH) flavoprotein alpha-component: redA (DFA_05970).
Hydrogen sulfide => L-Cysteine. O-Acetyl-L-serine + Hydrogen sulfide <=> L-Cysteine + Acetate (R00897, EC 2.5.1.47). Catalysed by cysteine synthase: cysK (DFA_10429).
